One subsystem of Salmonella_enterica_subsp._enterica_serovar_Typhimurium_str._LT2_SEED_model (yw595/SEED), a genome-scale metabolic model of Salmonella enterica subsp. enterica serovar Typhimurium str. LT2: 3 reactions and 4 genes.
The model file names no subsystems; reactions are grouped by the subsystem or pathway that their identifiers have in BiGG, VMH, KEGG or MetaCyc, so a group may be only a fragment of its pathway.

1. ATP:acetate phosphotransferase, EC 2.7.2.15
   ATP + Acetate + H+ ⇌ ADP + Acetylphosphate  (cytosol)
   Genes: (peg.2474) or (peg.3438)

2. Acetyl-CoA:orthophosphate acetyltransferase, EC 2.3.1.8
   Phosphate + Acetyl-CoA + H+ ⇌ CoA + Acetylphosphate  (cytosol)
   Genes: peg.2475

3. Taurine, 2-oxoglutarate:O2 oxidoreductase (sulfite-forming), EC 1.14.11.17
   O2 + 2-Oxoglutarate + Taurine → CO2 + Succinate + Sulfite + Aminoacetaldehyde  (cytosol)
   Genes: AUTOCOMPLETION

Subsystem: Taurine and hypotaurine metabolism